Path2Models BMID000000141501: Phenylalanine, tyrosine and tryptophan biosynthesis
Organism: Staphylococcus aureus (strain Mu50 / ATCC 700699)
29 reactions and 19 genes.
The model assigns no subsystems; reactions are grouped by the KEGG pathway of their KEGG reaction, so a group may be only a fragment of its pathway. Arrows are two-way because the pipeline did not curate directions.

reaction | equation | compartment | EC | gene rule | PMID
L-serine hydro-lyase [adding 1-C-(indol-3-yl)glycerol 3-phosphate; L-tryptophan and glyceraldehyde-3-phosphate-forming] | H2O + D-glyceraldehyde 3-phosphate + L-tryptophan zwitterion <-> L-serine + (1S,2R)-1-C-(indol-3-yl)glycerol 3-phosphate(2-) | intracellular | 4.2.1.20 | SAV1372 or SAV1373 | -
(1S,2R)-1-C-(indol-3-yl)glycerol 3-phosphate D-glyceraldehyde-3-phosphate-lyase | indole + D-glyceraldehyde 3-phosphate <-> (1S,2R)-1-C-(indol-3-yl)glycerol 3-phosphate(2-) | intracellular | 4.1.2.8, 4.2.1.20 | SAV1373 | -
1-(2-Carboxyphenylamino)-1-deoxy-D-ribulose-5-phosphate carboxy-lyase(cyclizing) | H(+) + 1-(2-carboxylatophenylamino)-1-deoxy-D-ribulose 5-phosphate(3-) <-> CO(2) + H2O + (1S,2R)-1-C-(indol-3-yl)glycerol 3-phosphate(2-) | intracellular | 4.1.1.48 | SAV1370 | -
prephenate hydro-lyase (decarboxylating; phenylpyruvate-forming) | H(+) + prephenate <-> CO(2) + H2O + keto-phenylpyruvate | intracellular | 1.3.1.12, 4.2.1.51, 4.2.1.91 | SAV1915 | -
L-arogenate hydro-lyase (decarboxylating; L-phenylalanine-forming) | H(+) + L-arogenate(1-) <-> CO(2) + H2O + L-phenylalanine | intracellular | 4.2.1.51, 4.2.1.91 | SAV1915 | -
Prephenate:NAD+ oxidoreductase(decarboxylating) | prephenate + NAD(+) <-> NADH(2-) + CO(2) + 3-(4-hydroxyphenyl)pyruvate | intracellular | 1.3.1.12, 1.3.1.43, 1.3.1.52 | SAV1365 | -
L-tyrosine:2-oxoglutarate aminotransferase | 2-oxoglutarate + L-tyrosine zwitterion <-> 3-(4-hydroxyphenyl)pyruvate + L-glutamate | intracellular | 2.6.1.1, 2.6.1.5, 2.6.1.57, 2.6.1.9 | SAV0724 or SAV2677 | -
Prephenate:NADP+ oxidoreductase(decarboxylating) | CO(2) + 3-(4-hydroxyphenyl)pyruvate + NADPH <-> NADP(+) + prephenate | intracellular | 1.3.1.13, 1.3.1.43 | SAV1365 | -
Shikimate:NADP+ 3-oxidoreductase | H(+) + NADPH + 3-Dehydroshikimate <-> NADP(+) + shikimate | intracellular | 1.1.1.25, 1.1.1.282 | SAV1596 | -
ATP:shikimate 3-phosphotransferase | H(+) + 3-phosphoshikimate + ADP <-> ATP + shikimate | intracellular | 2.7.1.71 | SAV1538 | -
Shikimate:pyrroloquinoline-quinone 3-oxidoreductase | 3-Dehydroshikimate + pyrroloquinoline quinol(3-) <-> pyrroloquinoline quinone + shikimate | intracellular | 1.1.5.8, 1.1.99.25 | SAV1596 | -
shikimate:NAD+ 3-oxidoreductase | H(+) + NADH(2-) + 3-Dehydroshikimate <-> shikimate + NAD(+) | intracellular | 1.1.1.-, 1.1.1.25, 1.1.1.282 | SAV1596 | -
L-phenylalanine:NAD+ oxidoreductase (deaminating) | H2O + NAD(+) + L-phenylalanine <-> H(+) + NADH(2-) + NH4(+) + keto-phenylpyruvate | intracellular | 1.4.1.20, 1.4.1.9 | SAV0724 or SAV2677 | -
chorismate pyruvate-lyase (amino-accepting; anthranilate-forming) | H(+) + anthranilate + H2O + pyruvate <-> NH4(+) + chorismate(2-) | intracellular | 4.1.3.27 | SAV1367 or SAV1368 | -
5-O-(1-Carboxyvinyl)-3-phosphoshikimate phosphate-lyase (chorismate-forming) | chorismate(2-) + phosphate <-> 5-O-(1-carboxylatovinyl)-3-phosphonatoshikimate | intracellular | 4.2.3.5 | SAV1466 | -
Phosphoenolpyruvate:3-phosphoshikimate 5-O-(1-carboxyvinyl)-transferase | 3-phosphoshikimate + phosphoenolpyruvate <-> 5-O-(1-carboxylatovinyl)-3-phosphonatoshikimate + phosphate | intracellular | 2.5.1.19 | SAV1464 | -
Chorismate pyruvate-lyase (amino-accepting) | H(+) + anthranilate + pyruvate + L-glutamate <-> chorismate(2-) + L-glutamine zwitterion | intracellular | 4.1.3.27 | SAV1367 or SAV1368 | -
Chorismate pyruvatemutase | chorismate(2-) <-> prephenate | intracellular | 5.4.99.5 | SAV1643 or SAV1737 | -
L-Phenylalanine:oxygen oxidoreductase (deaminating) | H2O + dioxygen + L-phenylalanine <-> NH4(+) + keto-phenylpyruvate + hydrogen peroxide | intracellular | 1.4.3.2 | SAV0724 or SAV2677 | -
L-Tyrosine:oxygen oxidoreductase (deaminating) | H(+) + H2O + dioxygen + L-tyrosine zwitterion <-> H(+) + NH4(+) + 3-(4-hydroxyphenyl)pyruvate + hydrogen peroxide | intracellular | 1.4.3.2 | SAV0724 or SAV2677 | -
L-tyrosine:pyruvate aminotransferase | pyruvate + L-tyrosine zwitterion <-> 3-(4-hydroxyphenyl)pyruvate + L-alanine zwitterion | intracellular | 2.6.1.58 | SAV0724 or SAV2677 | -
L-phenylalanine:pyruvate aminotransferase | pyruvate + L-phenylalanine <-> keto-phenylpyruvate + L-alanine zwitterion | intracellular | 2.6.1.58 | SAV0724 or SAV2677 | -
L-Phenylalanine:2-oxoglutarate aminotransferase | 2-oxoglutarate + L-phenylalanine <-> keto-phenylpyruvate + L-glutamate | intracellular | 2.6.1.1, 2.6.1.24, 2.6.1.42, 2.6.1.5, 2.6.1.57, 2.6.1.58, 2.6.1.60, 2.6.1.7, 2.6.1.9 | SAV0724 or SAV2677 | -
L-serine hydro-lyase (adding indole; L-tryptophan-forming) | H2O + L-tryptophan zwitterion <-> indole + L-serine | intracellular | 4.2.1.122, 4.2.1.20 | SAV1372 or SAV1373 | -
Phosphoenolpyruvate:D-erythrose-4-phosphate C-(1-carboxyvinyl)transferase (phosphate hydrolysing, 2-carboxy-2-oxoethyl-forming) | H2O + D-erythrose 4-phosphate(2-) + phosphoenolpyruvate <-> 7-phospho-2-dehydro-3-deoxy-D-arabino-heptonate + phosphate | intracellular | 2.5.1.54, 4.1.2.15 | SAV1737 | -
2-Dehydro-3-deoxy-D-arabino-heptonate 7-phosphate phosphate-lyase (cyclyzing) | (-)-3-dehydroquinate + phosphate <-> 7-phospho-2-dehydro-3-deoxy-D-arabino-heptonate | intracellular | 4.2.3.4, 4.6.1.3 | SAV1465 | -
N-(5-Phospho-D-ribosyl)anthranilate:pyrophosphate phosphoribosyl-transferase | anthranilate + 5-phosphoribosyl diphosphate <-> diphosphate(3-) + N-(5-phosphonato-beta-D-ribosyl)anthranilate | intracellular | 2.4.2.18 | SAV1369 | -
N-(5-Phospho-beta-D-ribosyl)anthranilate ketol-isomerase | N-(5-phosphonato-beta-D-ribosyl)anthranilate <-> 1-(2-carboxylatophenylamino)-1-deoxy-D-ribulose 5-phosphate(3-) | intracellular | 5.3.1.24 | SAV1371 | -
3-Dehydroquinate hydro-lyase | H2O + 3-Dehydroshikimate <-> (-)-3-dehydroquinate | intracellular | 4.2.1.10 | SAV0829 | -